Valine, leucine and isoleucine degradation in an organism or community that the file does not name
Subsystem of Aphanizomenon_flos-aquae_NIES-81_net_KBase_model (jackmeersman/ComputationalBiologyResearch), a genome-scale metabolic model of an organism or community that the file does not name. It holds 4 reactions and 2 genes.
The model file names no subsystems; reactions are grouped by the subsystem or pathway that their identifiers have in BiGG, VMH, KEGG or MetaCyc, so a group may be only a fragment of its pathway.

1. (2S,3S)-3-hydroxy-2-methylbutanoyl-CoA:NAD+ oxidoreductase (rxn02933_c0), EC 1.1.1.178, 1.1.1.35
   NAD + 2-methyl-3-hydroxy-butyryl-CoA <=> NADH + H+ + 2-Methylacetoacetyl-CoA  (cytosol_0)
   Genes: ((kb|g.215706.CDS.5360)) or ((kb|g.215706.CDS.5360))

2. (S)-3-Hydroxyisobutyryl-CoA hydro-lyase (rxn02949_c0), EC 4.2.1.17
   H2O + Methacrylyl-CoA <=> (S)-3-Hydroxyisobutyryl-CoA  (cytosol_0)
   Genes: kb|g.215706.CDS.5360

3. (2S,3S)-3-Hydroxy-2-methylbutanoyl-CoA hydro-liase (rxn02934_c0), EC 4.2.1.17
   2-methyl-3-hydroxy-butyryl-CoA <=> H2O + Tiglyl-CoA  (cytosol_0)
   Genes: kb|g.215706.CDS.5360

4. (2S)-alpha-Leucine 2,3-aminomutase (rxn00807_c0), EC 5.4.3.7
   L-Leucine <=> L-beta-Leucine  (cytosol_0)
   Genes: kb|g.215706.CDS.2745

Genes: kb|g.215706.CDS.5360, kb|g.215706.CDS.2745